Reactions with no subsystem in Gardnerella vaginalis
Subsystem of 2702.482 (emmamglass/bacterialvaginosis_interactions), a genome-scale metabolic model of Gardnerella vaginalis. It holds 87 reactions and 40 genes.
Gene identifiers with a prefix, such as gak:X907_0578, appear to be sequence matches in KEGG and can belong to other species.

reaction | equation | compartment | EC | gene rule | PMID
ATP:adenylylsulfate 3'-phosphotransferase | Adenylylselenate + ATP <-> 3'-Phosphoadenylylselenate + ADP + H+ | cytosol | 2.7.1.25 | gak:X907_0578 or azt:TSH58p_03810 or abq:ABAZ39_06030 or pmob:HG718_01310 or rpe:RPE_1761 | -
O3-Acetyl-L-serine acetate-lyase (adding hydrogen sulfide) | H2S2O3 + O-Acetyl-L-serine + trdrd <-> Acetate + Sulfite + H+ + L-Cysteine + trdox | cytosol | 2.5.1.47, 2.5.1.49 | pfla:Pflav_073950 or gva:HMPREF0424_0640 or gva:HMPREF0424_0549 | -
Hydrogen Sulfide Nadp Oxidoreductase | 3 H2O + NADP + H2S <-> NADPH + 5 H+ + Sulfite | cytosol | - | - | -
Protein biosynthesis | 0.5 L-Alanine + 0.25 L-Arginine + 0.5 L-Asparagine + 0.5 L-Aspartate + 0.05 L-Cysteine + 0.25 L-Glutamine + 0.5 L-Glutamate + 0.5 Glycine + 0.05 L-Histidine + 0.5 L-Isoleucine + 0.5 L-Leucine + 0.5 L-Lysine + 0.25 L-Methionine + 0.5 L-Phenylalanine + 0.25 L-Proline + 0.5 L-Serine + 0.5 L-Threonine + 0.05 L-Tryptophan + 0.25 L-Tyrosine + 0.5 L-Valine + H2O + 20 ATP -> Protein biosynthesis + 20 ADP + 20 Phosphate | cytosol | - | - | -
Biomass Reaction | 0.4 Protein biosynthesis + 0.15 RNA transcription + 0.05 DNA replication + 0.05 Lipid + 0.2 Cell Wall polymer + 0.2 Cofactor Pool + 20 H2O + 20 ATP -> Biomass + 20 ADP + 20 Phosphate | cytosol | - | - | -
Glucose 6-Phosphate Dehydrogenase (G6P-A) | 6-O-phosphonato-alpha-D-glucopyranose + NADP <-> NADPH + H+ + 6-phospho-D-glucono-1-5-lactone | cytosol | 1.1.1.49 | gva:HMPREF0424_0185 | -
Pled | 2 GTP <-> cdiGMP + 2 PPi + 2 H+ | cytosol | 2.7.7.65 | mbu:Mbur_1899 or wsu:WS0344 or bmx:BMS_2753 or cpaf:C6V80_04745 or pcay:FRD00_28285 or gba:J421_2715 | -
Cyanoglycoside glucohydrolase | Cyanoglycoside + H2O <-> Cyanohydrin + D-Glucose | cytosol | 3.2.1.21 | now:GBF35_11770 or noa:BKM31_32915 | -
B-Galactosidase | Galactose + D-Glucose -> LACT + H2O | cytosol | 3.2.1.108, 3.2.1.23 | bbf:BBB_0459 | -
Os03g0599800 protein | UDP-L-arabinofuranose <-> UDP-L-arabinose | cytosol | 5.4.99.30 | lacy:A4V08_23345 or gva:HMPREF0424_1179 | -
N-Acetylmuramoyl-Ala amidohydrolase | N-Acetylmuramoyl-Ala + H2O <-> N-Acetyl-D-muramoate + L-Alanine | cytosol | 3.5.1.28 | aur:HMPREF9243_1865 or lagl:BEN83_03485 or cth:Cthe_0605 | -
aminopeptidase (ala-leu) | L-ala-L-leu + H2O <-> L-Alanine + L-Leucine | cytosol | - | - | -
aminopeptidase (ala-his) | L-ala-L-his + H2O <-> L-Histidine + L-Alanine | cytosol | - | - | -
aminopeptidase (met-ala) | L-met-L-ala + H2O <-> L-Alanine + L-Methionine | cytosol | - | - | -
aminopeptidase (ala-gln) | L-ala-L-gln + H2O <-> L-Alanine + L-Glutamine | cytosol | - | - | -
para-aminobenzoate synthetase component II | L-Glutamine + Chorismate -> Pyruvate + L-Glutamate + H+ + ABEE | cytosol | - | - | -
(S)-2-Acetolactate pyruvate-lyase (carboxylating) | 2-Hydroxyethyl-ThPP + Pyruvate <-> (2S)-2-hydroxy-2-methyl-3-oxobutanoate + TPP | cytosol | 2.2.1.6 | gva:HMPREF0424_1043 | -
(S)-2-Aceto-2-hydroxybutanoate pyruvate-lyase (carboxylating) | 2-Oxobutyrate + 2-Hydroxyethyl-ThPP <-> 2-Aceto-2-hydroxybutanoate + TPP | cytosol | 2.2.1.6 | gva:HMPREF0424_1043 | -
2-Acetolactate pyruvate-lyase (carboxylating) | Pyruvate + 2-Hydroxyethyl-ThPP <-> TPP + ALCTT | cytosol | 2.2.1.6 | gva:HMPREF0424_1043 | -
Pyruvate Oxidase (2) | H2O + 1.5 O2 + Phosphate + Pyruvate + H+ <-> CO2 + 2 H2O2 + Acetylphosphate | cytosol | - | - | -
Cofactor Pool | 0.005 Ca2+ + 0.005 BIOT + 0.005 PAN + 0.005 Pyridoxol + 0.005 Folate + 0.005 Nicotinamide + 0.005 ABEE + 0.005 Riboflavin + 0.005 Thiamin + 0.005 Co2+ + 0.005 Mn2+ + 0.005 Mg + 0.005 Na+ + 0.005 Fe2+ + 0.005 K+ + 0.005 Cl- + 0.005 Acetyl-CoA + 0.0005 CoA + 0.0005 FAD + 0.005 NAD + 0.005 NADH + 0.005 NADP + 0.005 NADPH + 0.005 ATP + 0.005 ADP + 0.5 Phosphate + 0.005 PPi + 0.005 GTP + 0.005 GDP -> Cofactor Pool | cytosol | - | - | -
Alpha-Amylase, Amy3, Putative / 1,4-Alpha-D-Glucan Glucanohydrolase, Putative | Starch <-> Dextrin | cytosol | 3.2.1.1 | gva:HMPREF0424_1294 or gva:HMPREF0424_0609 or lfb:C1X05_08485 | -
Atp:L-Selenomethione S-Adenosyltransferase | H2O + ATP + Selenomethionine <-> Se-Adenosylselenomethionine + Phosphate + PPi + H+ | cytosol | 2.5.1.6 | geq:CG018_04705 or gva:HMPREF0424_0913 | -
Monocarboxylic acid amide amidohydrolase | Monocarboxylic acid amide + H2O <-> Carboxylic acid + NH3 | cytosol | 3.5.1.4 | lagg:B0E33_10030 | -
tRNA-guanine:queuine tRNA-ribosyltransferase | Base Q + tRNA guanine <-> tRNA queuine + Guanine | cytosol | 2.4.2.29 | gva:HMPREF0424_1343 | -
CTP:tRNA cytidylyltransferase | tRNA with a 3' cytidine + CTP <-> tRNA with a 3' CC + PPi + H+ | cytosol | 2.7.7.72 | chu:CHU_2535 | -
ATP:tRNA adenylyltransferase | tRNA with a 3' CC + ATP <-> tRNA with a 3' CCA end + PPi + H+ | cytosol | 2.7.7.72 | chu:CHU_2535 | -
R05617_c | 14 Farnesylfarnesylgeraniol + 37 1-4-Dihydroxy-2-naphthoate <-> 47 2dmmq7 + 27 CO2 + 14 PPi + 135 H+ | cytosol | - | gva:HMPREF0424_0615 | -
Fructokinase | ATP + D-Fructose <-> ADP + H+ + D-fructose-6-phosphate | cytosol | 2.7.1.1, 2.7.1.4 | gva:HMPREF0424_0462 | -
biotin carboxylase | ATP + H2CO3 + Holo-[carboxylase] <-> Carboxybiotin-carboxyl-carrier protein + ADP + Phosphate + H+ | cytosol | 6.3.4.14 | gva:HMPREF0424_1199 | -
dTDPglucose 4-epimerase | dTDPglucose <-> dTDP-galactose | cytosol | 5.1.3.2 | gva:HMPREF0424_1119 | -
ATP:N-acetyl-D-glucosamine 1-phosphotransferase | ATP + N-Acetyl-beta-D-glucosamine <-> 2-acetamido-2-deoxy-1-O-phosphonato-alpha-D-glucopyranose + ADP + H+ | cytosol | 2.7.1.162 | mro:MROS_1678 | -
5',5'''-P-1,P-4-tetraphosphate phosphorylase | ADP + GTP + H+ <-> H2O + Phosphate + AppppA | cytosol | - | - | -
Protoporphyrinogen oxidase | 3 O2 + 6 H+ + ProtoporphyrinogenIX <-> 6 H2O + Protoporphyrin | cytosol | 1.3.3.4 | - | -
protoporphyrinogen oxidase anaerobic | ProtoporphyrinogenIX <-> 6 H+ + Protoporphyrin | cytosol | - | - | -
Hydrogen selenide:NADP+ oxidoreductase | 3 H2O + 3 NADPH + Selenide <-> 3 NADP + 10 H+ + Selenite | cytosol | 1.8.1.2 | - | -
Hydrogen-sulfide:ferredoxin oxidoreductase | 3 H2O + Selenide + 6 Oxidizedferredoxin <-> 7 H+ + Selenite + 6 Reducedferredoxin | cytosol | 1.8.7.1 | - | -
QUINOLINATE-SYNTHE-MULTI-RXN | O2 + L-Aspartate + Glycerone-phosphate -> Quinolinate + 2 H2O + Phosphate + H2O2 + H+ | cytosol | - | - | -
Nicotinate Nucleotide Pyrophosphate Phosphoribosyltransferase Carboxylating | H+ + 5 PRPP + 3 Quinolinate -> 6 PPi + 13 CO + 3 Nicotinate ribonucleotide | cytosol | - | - | -
aminopeptidase (pro-gly) | L-Prolinylglycine + H2O -> Glycine + 2 H+ + L-Proline | cytosol | 3.4.11.2 | - | -
Threonine dehydrogenase | Acetyl-CoA + Glycine + H2 -> CoA + L-Threonine | cytosol | - | - | -
Teichoic acid biosynthesis | N-Acetyl-beta-D-mannosaminyl-1,4-N-acetyl-D- glucosaminyldiphosphoundecaprenol + CDPglycerol -> Teichoic acid + CMP | cytosol | - | - | -
Gram positive cell wall biosynthesis | 0.05 Teichoic acid + 1.5 generic peptidoglycan (mass) -> Cell Wall polymer | cytosol | - | - | -
Peptidoglycan synthesis | Undecaprenyl-diphospho-N-acetylmuramoyl-(N-acetylglucosamine)-L-alanyl-gamma-D-glutamyl-L-lysyl-D-alanyl-D-alanine + Undecaprenyl-diphospho-N-acetylmuramoyl--N-acetylglucosamine-L-ala-D-glu-meso-2-6-diaminopimeloyl-D-ala-D-ala + 4 ATP + H2O -> generic peptidoglycan (mass) + Bactoprenyl diphosphate + 0.5 D-Alanine + 4 ADP + 4 Phosphate | cytosol | - | - | -
UDP-N-acetylmuramoyl-L-alanyl-D-gamma-glutamyl-meso-2,6-diaminopimelate-D-alanine L,D-carboxypeptidase | UDP-N-acetylmuramoyl-L-alanyl-D-gamma-glutamyl-meso-2,6-diaminopimelate-D-alanine + H2O <-> D-Alanine + UDP-N-acetylmuramoyl-L-alanyl-D-gamma-glutamyl-meso-2-6-diaminopimelate | cytosol | - | - | -
undecaprenyl-diphosphate synthase | (E,E,E,E,E,E,E,Z,Z) Decaprenyl diphosphate + Isopentenyldiphosphate <-> PPi + H+ + Bactoprenyl diphosphate | cytosol | - | - | -
Phosphatidylglycerol synthase (n-C14:0) | CDP-1,2-ditetradecanoylglycerol + Glycerol-3-phosphate <-> Phosphatidylglycerophosphate ditetradecanoyl + CMP | cytosol | 2.7.8.5 | - | -
Lipid composition | 0.005 Phosphatidylglycerol dioctadecanoyl + 0.005 Diglucosyl-1,2 dipalmitoylglycerol + 0.005 Phosphatidylglycerophosphate ditetradecanoyl + 0.005 Phosphatidylglycerophosphate dihexadecanoyl + 0.005 Diglucosyl-1,2 dimyristoylglycerol + 0.005 Monoglucosyl-1,2 dipalmitoylglycerol + 0.005 Monoglucosyl-1,2 dimyristoylglycerol -> Lipid | cytosol | - | - | -
rxn41598_c | 12 Reduced-ferredoxins + 40 H2O + 40 ATP + N2 <-> 12 Oxidized-ferredoxins + 40 ADP + 40 Phosphate + 2 NH3 + 26 H+ + 3 H2 | cytosol | 1.18.6.2 | - | -
Sodium Pump | H2O [extracellular] + 2 K+ [extracellular] + ATP [cytosol] + 3 Na+ [extracellular] <-> 2 K+ [cytosol] + ADP [cytosol] + Phosphate [cytosol] + H+ [cytosol] + 3 Na+ [cytosol] | several | 3.6.3.9, 7.2.2.l | - | -
diacylglycerol kinase (n-C14:0) | 1,2-Diacyl-sn-glycerol ditetradecanoyl + ATP <-> 1,2-ditetradecanoyl-sn-glycerol 3-phosphate + ADP | cytosol | 2.7.1.107 | - | -
CDP-Diacylglycerol pyrophostatase (n-C14:0) | CDP-1,2-ditetradecanoylglycerol + H2O <-> CMP + H+ + 1,2-ditetradecanoyl-sn-glycerol 3-phosphate | cytosol | 3.6.1.26 | - | -
myristoyl-1-acylglycerol-3-phosphate O-acyltransferase | H+ + Myristoyl-CoA + 1-tetradecanoyl-sn-glycerol 3-phosphate <-> CoA + 1,2-ditetradecanoyl-sn-glycerol 3-phosphate | cytosol | 2.3.1.51 | - | -
Biotin synthase | Dethiobiotin + H2O + ATP + 2 NAD + H2S -> 2 NADH + PPi + AMP + 3 H+ + BIOT | cytosol | - | - | -
rxn41610_c | Phosphate + Celloheptaose <-> Glucose-1-phosphate + Maltohexaose | cytosol | - | - | -
Maltodextrin phosphorylase (maltohexaose) | Maltohexaose + Phosphate <-> Maltopentaose + Glucose-1-phosphate | cytosol | - | - | -
Maltodextrin phosphorylase (maltopentaose) | Phosphate + Maltopentaose <-> Glucose-1-phosphate + Maltotetraose | cytosol | - | - | -
Myristicoyl-CoA desaturase (n-C14:0CoA -> n-C14:1CoA) | Myristoyl-CoA + NADPH + O2 + 2 H+ <-> 2 H2O + NADP + Tetradecenoyl-CoA | cytosol | - | - | -
Fatty acid oxidation (double bond on odd num. carbon), peroxisomal | 6 H2O + 6 NAD + 5 O2 + 6 CoA + Tetradecenoyl-CoA <-> 6 NADH + 7 Acetyl-CoA + 5 H2O2 + 7 H+ | cytosol | - | - | -
fatty acid oxidation (tetradecansoyl-CoA), peroxisomal | Lignoceroyl-CoA + 3 H2O + 3 NAD + 3 O2 + 3 CoA <-> 3 NADH + 3 Acetyl-CoA + 3 H2O2 + 3 H+ + strcoa | cytosol | - | - | -
stearoyl-1-acylglycerol-3-phosphate O-acyltransferase | strcoa + 1-octadecanoyl-sn-glycerol 3-phosphate + H+ <-> 1,2-dioctadecanoyl-sn-glycerol 3-phosphate + CoA | cytosol | 2.3.1.51 | - | -
cardiolipin hydrolase (periplasm, n-C18:0) | cardiolipin tetraoctadecanoyl + H2O <-> 1,2-dioctadecanoyl-sn-glycerol 3-phosphate + Phosphatidylglycerol dioctadecanoyl | cytosol | - | - | -
cardiolipin synthase (periplasmic, n-C18:0) | 2 Phosphatidylglycerol dioctadecanoyl <-> Glycerol + cardiolipin tetraoctadecanoyl | cytosol | - | - | -
myristoyl-glycerol-3-phosphate O-acyltransferase | Glycerol-3-phosphate + Myristoyl-CoA <-> 1-tetradecanoyl-sn-glycerol 3-phosphate + CoA | cytosol | 2.3.1.15 | - | -
DNA replication | dATP + 0.5 dCTP + TTP + 0.5 dGTP + 4 ATP + H2O -> DNA replication + 4 ADP + 4 Phosphate + PPi | cytosol | - | - | -
RNA transcription | 0.5 CTP + 0.5 UTP + 2 ATP + 0.5 GTP + H2O -> RNA transcription + 2 ADP + 2 Phosphate + PPi | cytosol | - | - | -
Phosphatidylglycerol synthase (n-C16:0) | CDP-1,2-dihexadecanoylglycerol + Glycerol-3-phosphate <-> Phosphatidylglycerophosphate dihexadecanoyl + CMP | cytosol | 2.7.8.5 | - | -
CDP-Diacylglycerol pyrophostatase (n-C16:0) | CDP-1,2-dihexadecanoylglycerol + H2O <-> CMP + H+ + 1,2-dihexadecanoyl-sn-glycerol 3-phosphate | cytosol | 3.6.1.26 | - | -
palmitoyl-1-acylglycerol-3-phosphate O-acyltransferase | 1-hexadecanoyl-sn-glycerol 3-phosphate + Palmitoyl-CoA <-> 1,2-dihexadecanoyl-sn-glycerol 3-phosphate + CoA | cytosol | 2.3.1.51 | - | -
diacylglycerol kinase (n-C16:0) | ATP + 1,2-Diacyl-sn-glycerol dihexadecanoyl <-> ADP + 1,2-dihexadecanoyl-sn-glycerol 3-phosphate | cytosol | 2.7.1.107 | - | -
Fructoselysine Kinase | ATP + fructoselysine <-> fructoselysine Phosphate + ADP | cytosol | - | - | -
Fructoselysine phosphate deglycase | fructoselysine Phosphate + H2O <-> L-Lysine + H+ + D-glucose-6-phosphate | cytosol | - | - | -
palmitoyl-UDP-glucosyltransferase (monoglucosyl) | 1,2-Diacyl-sn-glycerol dihexadecanoyl + UDP-glucose <-> Monoglucosyl-1,2 dipalmitoylglycerol + UDP | cytosol | - | - | -
palmitoyl-UDP-glucosyltransferase (diglucosyl) | UDP-glucose + Monoglucosyl-1,2 dipalmitoylglycerol <-> UDP + Diglucosyl-1,2 dipalmitoylglycerol | cytosol | - | - | -
UDP-N-acetylmuramate:L-alanyl-gamma-D-glutamyl-meso-diaminopimelate-D-alanine ligase | ATP + UDP-MurNAc + L-alanine-D-glutamate-meso-2,6-diaminoheptanedioate-D-alanine <-> UDP-N-acetylmuramoyl-L-alanyl-D-gamma-glutamyl-meso-2,6-diaminopimelate-D-alanine + ADP + Phosphate + H+ | cytosol | - | - | -
Decaprenyl diphosphate synthase | 7 Isopentenyldiphosphate + Farnesyldiphosphate <-> 7 PPi + 7 H+ + (E,E,E,E,E,E,E,Z,Z) Decaprenyl diphosphate | cytosol | - | - | -
Glycerol-3-Phosphate: Acyl-Coa Acyltransferase (16:0) | H+ + Glycerol-3-phosphate + Palmitoyl-CoA <-> CoA + 1-hexadecanoyl-sn-glycerol 3-phosphate | cytosol | 2.3.1.15 | - | -
UTP:Sedoheptulose 7-phosphate 1-phosphotransferase | UTP + Sedoheptulose7-phosphate <-> UDP + H+ + Sedoheptulose 1,7-bisphosphate | cytosol | 2.7.1.11 | - | -
AcylCarrierProteinSynthase | H2O + CoA -> Adenosine 3-5-bisphosphate + 2 H+ + Phosphopantetheine | cytosol | - | - | -
3'(2'),5'-BISPHOSPHATE-NUCLEOTIDASE-RXN | H2O + Adenosine 3-5-bisphosphate -> Phosphate + AMP | cytosol | 3.1.3.7 | dal:Dalk_2742 or gva:HMPREF0424_0442 or kst:KSMBR1_2007 | -
fatty-acid--CoA ligase (n-C24:0), peroxisomal | ATP + CoA + tetracosanoate -> Lignoceroyl-CoA + PPi + AMP + H+ | cytosol | - | - | -
myristoyl-UDP-glucosyltransferase (monoglucosyl) | UDP-glucose + 1,2-Diacyl-sn-glycerol ditetradecanoyl <-> UDP + Monoglucosyl-1,2 dimyristoylglycerol | cytosol | - | - | -
myristoyl-UDP-glucosyltransferase (diglucosyl) | Monoglucosyl-1,2 dimyristoylglycerol + UDP-glucose <-> Diglucosyl-1,2 dimyristoylglycerol + UDP | cytosol | - | - | -
CTP:D-fructose-6-phosphate 1-phosphotransferase | CTP + 6-O-phosphonato-beta-D-fructofuranose <-> 1,6-di-O-phosphonato-beta-D-fructofuranose + H+ + CDP | cytosol | 2.7.1.11 | - | -
(E)-Octaprenyl-Diphosphate:Isopentenyl-Diphosphate Octaprenyltranstransferase | Isopentenyldiphosphate + Farnesylfarnesylgeraniol -> Solanesyl diphosphate + PPi + H+ | cytosol | 2.5.1.-, 2.5.1.84, 2.5.1.85 | - | -
OPPSYN-RXN | Solanesyl diphosphate + Isopentenyldiphosphate -> (2E,6E,10E,14E,18E,22E,26E,30E,34E)-3,7,11,15,19,23,27,31,35,39-decamethyltetraconta-2,6,10,14,18,22,26,30,34,38-decaen-1-yl diphosphate + PPi + H+ | cytosol | 2.5.1.- | - | -
undecaprenyl-diphosphate synthase | Isopentenyldiphosphate + (2E,6E,10E,14E,18E,22E,26E,30E,34E)-3,7,11,15,19,23,27,31,35,39-decamethyltetraconta-2,6,10,14,18,22,26,30,34,38-decaen-1-yl diphosphate -> PPi + H+ + Bactoprenyl diphosphate | cytosol | - | - | -

Genes: dal:Dalk_2742, gva:HMPREF0424_0442, kst:KSMBR1_2007, gak:X907_0578, azt:TSH58p_03810, abq:ABAZ39_06030, pmob:HG718_01310, rpe:RPE_1761, pfla:Pflav_073950, gva:HMPREF0424_0640, gva:HMPREF0424_0549, gva:HMPREF0424_0185, mbu:Mbur_1899, wsu:WS0344, bmx:BMS_2753, cpaf:C6V80_04745, pcay:FRD00_28285, gba:J421_2715, now:GBF35_11770, noa:BKM31_32915, lacy:A4V08_23345, gva:HMPREF0424_1179, aur:HMPREF9243_1865, lagl:BEN83_03485, cth:Cthe_0605, gva:HMPREF0424_1294, gva:HMPREF0424_0609, lfb:C1X05_08485, geq:CG018_04705, gva:HMPREF0424_0913, lagg:B0E33_10030, gva:HMPREF0424_1343, chu:CHU_2535, gva:HMPREF0424_0615, gva:HMPREF0424_0462, gva:HMPREF0424_1199, gva:HMPREF0424_1119, bbf:BBB_0459, gva:HMPREF0424_1043, mro:MROS_1678